AGORA2 Streptococcus pyogenes MGAS10394: Cholesterol metabolism
Organism: Streptococcus pyogenes MGAS10394
4 reactions and 2 genes.

- Dimethylallyl diphosphate + Isopentenyl diphosphate → Geranyl diphosphate + Diphosphate in the cytosol. Dimethylallyltranstransferase (EC 2.5.1.1), encoded by unknown genes and M6_RS06275. Rhea 22411; KEGG R01658; MetaNetX MNXR97512.
- Geranyl diphosphate + Isopentenyl diphosphate → Farnesyl diphosphate + Diphosphate in the cytosol. Geranyltranstransferase (EC 2.5.1.10), encoded by M6_RS06275 and unknown genes. Rhea 19364; KEGG R02003; MetaNetX MNXR99634.
- Farnesyl diphosphate + Isopentenyl diphosphate → Diphosphate + trans,trans,cis-Geranylgeranyl diphosphate in the cytosol. Farnesyltranstransferase (Trans, Trans, Cis-Geranylgeranyl Diphosphate-Generating) (EC 2.5.1.-), encoded by M6_RS08455. MetaNetX MNXR99666.
- Coenzyme A + (R)-mevalonate + 2 Nicotinamide adenine dinucleotide phosphate ⇌ 2 proton + Hydroxymethylglutaryl-CoA + 2 Nicotinamide adenine dinucleotide phosphate - reduced in the cytosol. (R)-Mevalonate:NADP+ Oxidoreductase (Coa Acylating) (EC 1.1.1.34), no gene assigned. MetaNetX MNXR2981.

Genes: M6_RS06275, M6_RS08455